Lysine biosynthesis in an organism or community that the file does not name
Subsystem of bin33_IDBA_re-assembly_contigs.fa_assembly.RAST.mdl (vicru93/Community-scale-metabolic-modelling-in-AD), a genome-scale metabolic model of an organism or community that the file does not name. It holds 7 reactions and 7 genes.
The model file names no subsystems; reactions are grouped by the subsystem or pathway that their identifiers have in BiGG, VMH, KEGG or MetaCyc, so a group may be only a fragment of its pathway.

1. UDP-N-acetylmuramoyl-L-alanyl-D-glutamate:(L)-meso-2,6-diaminoheptanedioate gamma-ligase (ADP-forming), EC 6.3.2.13
   ATP + meso-2,6-Diaminopimelate + UDP-N-acetylmuramoyl-L-alanyl-D-glutamate -> ADP + Phosphate + H+ + UDP-N-acetylmuramoyl-L-alanyl-D-gamma-glutamyl-meso-2-6-diaminopimelate  (cytosol)
   Genes: bin33_IDBA_re-assembly_contigs.fa_assembly.RAST.CDS.1303_mRNA and bin33_IDBA_re-assembly_contigs.fa_assembly.RAST.CDS.1303

2. UDP-N-acetylmuramoyl-L-alanyl-D-glutamyl-meso-2,6-diaminoheptanedioate:D-alanyl-D-alanine ligase(ADP-forming), EC 6.3.2.15, 6.3.2.10
   ATP + Ala-Ala + UDP-N-acetylmuramoyl-L-alanyl-D-gamma-glutamyl-meso-2-6-diaminopimelate -> ADP + Phosphate + H+ + UDP-N-acetylmuramoyl-L-alanyl-D-glutamyl-6-carboxy-L-lysyl-D-alanyl- D-alanine  (cytosol)
   Genes: bin33_IDBA_re-assembly_contigs.fa_assembly.RAST.CDS.1504 and bin33_IDBA_re-assembly_contigs.fa_assembly.RAST.CDS.1504_mRNA

3. N-Succinyl-LL-2,6-diaminoheptanedioate amidohydrolase, EC 3.5.1.18
   H2O + N-Succinyl-L-2,6-diaminopimelate <-> Succinate + LL-2,6-Diaminopimelate  (cytosol)
   Genes: bin33_IDBA_re-assembly_contigs.fa_assembly.RAST.CDS.1636_mRNA and bin33_IDBA_re-assembly_contigs.fa_assembly.RAST.CDS.1636

4. LL-2,6-diaminoheptanedioate:2-oxoglutarate aminotransferase, EC 2.6.1.83
   2-Oxoglutarate + LL-2,6-Diaminopimelate -> H2O + L-Glutamate + H+ + tetrahydrodipicolinate  (cytosol)
   Genes: bin33_IDBA_re-assembly_contigs.fa_assembly.RAST.CDS.2245

5. rxn03012, EC 3.5.99.-
   L-2-Amino-6-oxopimelate -> H2O + H+ + tetrahydrodipicolinate  (cytosol)

6. meso-2,6-diaminoheptanedioate carboxy-lyase (L-lysine-forming), EC 4.1.1.20
   H+ + meso-2,6-Diaminopimelate -> CO2 + L-Lysine  (cytosol)

7. 2,3,4,5-Tetrahydrodipicolinate:NADP+ oxidoreductase, EC 1.3.1.26
   NADPH + H+ + Dihydrodipicolinate -> NADP + tetrahydrodipicolinate  (cytosol)

Genes: bin33_IDBA_re-assembly_contigs.fa_assembly.RAST.CDS.1303_mRNA, bin33_IDBA_re-assembly_contigs.fa_assembly.RAST.CDS.1303, bin33_IDBA_re-assembly_contigs.fa_assembly.RAST.CDS.2245, bin33_IDBA_re-assembly_contigs.fa_assembly.RAST.CDS.1504, bin33_IDBA_re-assembly_contigs.fa_assembly.RAST.CDS.1504_mRNA, bin33_IDBA_re-assembly_contigs.fa_assembly.RAST.CDS.1636_mRNA, bin33_IDBA_re-assembly_contigs.fa_assembly.RAST.CDS.1636